One subsystem of GCA_010120595.1 (dienerlab/2026_strain_course), a genome-scale metabolic model of an organism or community that the file does not name: 3 reactions and 2 genes.

reaction | equation | compartment | EC | gene rule | PMID
O-acetyl-L-homoserine:methanethiol 3-amino-3-carboxypropyltransferase | MTTL + O-Acetyl-L-homoserine => H+ + L-Methionine + Acetate | cytosol | 2.5.1.49 | CP038020_1_1560 | -
O-acetyl-L-homoserine:hydrogen sulfide S-(3-amino-3-carboxypropyl)transferase | O-Acetyl-L-homoserine + H2S => Acetate + Homocysteine | cytosol | 2.5.1.49 | CP038020_1_1560 | -
O3-acetyl-L-serine:thiosulfate 2-amino-2-carboxyethyltransferase (reducing, L-cysteine-forming) | O-Acetyl-L-serine + H2S2O3 + trdrd => H+ + Acetate + L-Cysteine + Sulfite + trdox | cytosol | 2.5.1.49 | CP038020_1_1560 or CP038020_1_829 | -

Subsystem: S-methyl-5-thio-alpha-D-ribose 1-phosphate degradation II